One subsystem of AGORA2 Enterobacter cloacae subsp dissolvens SDM, a genome-scale metabolic model of Enterobacter cloacae subsp dissolvens SDM, version 2.01: 29 reactions and 54 genes.

1. 2-dehydro-3-deoxy-D-pentonate aldolase
   2-Dehydro-3-deoxy-L-pentonate ⇌ glycolaldehyde + Pyruvate  (cytosol)
   Genes: WP_014830035.1

2. 2-Dehydro-3-deoxy-D-fuconate glycolaldehyde
   2-Dehydro-3-deoxy-D-fuconate ⇌ (R)-lactaldehyde + Pyruvate  (cytosol)
   Genes: WP_014830035.1

3. lacaldehyde reductase (R-propane-1,2-diol forming), EC 1.1.1.77
   H+ + (R)-lactaldehyde + NADH ⇌ (R)-propane-1,2-diol + NAD+  (cytosol)
   Genes: WP_014833779.1

4. arabinose-5-phosphate isomerase, EC 5.3.1.13
   D-ribulose 5-phosphate(2-) ⇌ D-Arabinose 5-phosphate  (cytosol)
   Genes: A3UG_RS20525 or A3UG_RS18685

5. ATP:D-arabinose 5-phosphotransferase
   D-Arabinose + ATP ⇌ ADP + D-Arabinose 5-phosphate + H+  (cytosol)
   Genes: A3UG_RS00045

6. altronate hydrolase, EC 4.2.1.7
   D-Altronate → 2-Dehydro-3-deoxy-D-gluconate + H2O  (cytosol)
   Genes: A3UG_RS20090 or WP_014833386.1

7. 2-dehydro-3-deoxygluconokinase, EC 2.7.1.178, 2.7.1.45
   2-Dehydro-3-deoxy-D-gluconate + ATP → 2-Dehydro-3-deoxy-D-gluconate 6-phosphate + ADP + H+  (cytosol)
   Genes: A3UG_RS22150

8. 2-deoxy-D-gluconate 3-dehydrogenase
   2-Dehydro-3-deoxy-D-gluconate + NAD+ ⇌ 2,5-Diketo-3-deoxy-D-gluconate + H+ + NADH  (cytosol)
   Genes: A3UG_RS09305 or WP_014831541.1 or A3UG_RS18680 or kduD [WP_013098575.1]

9. L-arabinose isomerase, EC 5.3.1.4
   L-arabinose ⇌ L-Ribulose  (cytosol)
   Genes: (WP_014830626.1 or A3UG_RS03640) or (WP_014831654.1 or A3UG_RS05950 or A3UG_RS09970 or A3UG_RS15360)

10. 2-deoxy-D-gluconate 3-dehydrogenase
   2-Deoxy-D-gluconate + NAD+ ⇌ 3-Dehydro-2-deoxy-D-gluconate + H+ + NADH  (cytosol)
   Genes: A3UG_RS18680 or kduD [WP_013098575.1] or WP_014831541.1 or A3UG_RS09305

11. D ribose aldose ketose isomerase
   D-ribose ⇌ D-ribulose  (cytosol)
   Genes: A3UG_RS13065

12. L-Galactono-1,4-lactone:oxygen 3-oxidoreductase
   L-Galactono-1,4-lactone + O2 ⇌ L-ascorbate + Hydrogen peroxide + H+  (cytosol)
   Genes: WP_014833683.1

13. D-Galactono-1,4-lactone hydroxyacylhydrolase
   gamma-D-Galactonolactone + H2O ⇌ D-Galactonate + H+  (cytosol)
   Genes: pth [WP_013096226.1] or WP_014830724.1

14. ATP:D-galacturonate 1-phosphotransferase
   ATP + D-Galacturonate ⇌ ADP + D-Galacturonate 1-phosphate  (cytosol)
   Genes: udk [WP_008500855.1]

15. glucuronate isomerase (D-glucuronate), EC 5.3.1.12
   D-glucuronate ⇌ D-Fructuronate  (cytosol)
   Genes: (WP_014831735.1 or A3UG_RS10425 or A3UG_RS20095 or WP_014833387.1) or WP_014832596.1

16. Mannonate oxidoreductase, EC 1.1.1.57
   D-Mannonate + NAD+ ⇌ D-Fructuronate + H+ + NADH  (cytosol)
   Genes: WP_014832707.1 or A3UG_RS10435 or WP_014831737.1 or A3UG_RS15875

17. glucuronate isomerase (D-galacturonate), EC 5.3.1.12
   D-Galacturonate ⇌ D-Tagaturonate  (cytosol)
   Genes: (WP_014833387.1 or A3UG_RS20095 or A3UG_RS10425 or WP_014831735.1) or WP_014832596.1

18. tagaturonate reductase, EC 1.1.1.58
   D-Altronate + NAD+ ⇌ H+ + NADH + D-Tagaturonate  (cytosol)
   Genes: WP_014831925.1 or A3UG_RS11435

19. 3-keto-L-gulonate 6-phosphate decarboxylase, EC 4.1.1.85
   3-keto-L-gulonate-6-phosphate + H+ → CO2 + L-Xylulose 5-phosphate  (cytosol)
   Genes: A3UG_RS02285

20. L-ribulose-5-phosphate 3-epimerase, EC 5.1.3.22, 5.-.-.-
   L-Ribulose 5-phosphate ⇌ L-Xylulose 5-phosphate  (cytosol)
   Genes: 1104326.3.1222_38.peg

21. D-mannonate hydrolyase, EC 4.2.1.8
   D-Mannonate → 2-Dehydro-3-deoxy-D-gluconate + H2O  (cytosol)
   Genes: A3UG_RS15870 or WP_014832706.1

22. ATP:D-ribulose-5-phosphate 1-phosphotransferase, EC 2.7.1.19
   ATP + D-ribulose 5-phosphate(2-) ⇌ ADP + H+ + D-Ribulose 1,5-bisphosphate  (cytosol)
   Genes: LQ108_RS21190 [WP_013099054.1] or A3UG_RS03380

23. L-ribulose-phosphate 4-epimerase, EC 5.1.3.4
   L-Ribulose 5-phosphate ⇌ D-xylulose 5-phosphate(2-)  (cytosol)
   Genes: WP_014830625.1 or WP_014830395.1 or WP_014830192.1 or A3UG_RS03635

24. Rhamnulokinase, EC 2.7.1.5
   ATP + L-xylulose ⇌ ADP + H+ + L-Xylulose 1-phosphate  (cytosol)
   Genes: WP_014833776.1 or A3UG_RS22920

25. UDP-glucose 4,6-hydro-lyase (UDP-4-dehydro-6-deoxy-D-glucose-forming)
   UDPglucose ⇌ H2O + UDP-4-dehydro-6-deoxy-D-glucose  (cytosol)
   Genes: WP_014832706.1 or A3UG_RS15870

26. UDPglucoseNAD+ oxidoreductase, EC 1.1.1.22
   H2O + 2 NAD+ + UDPglucose ⇌ 3 H+ + 2 NADH + UDP-D-glucuronate  (cytosol)
   Genes: A3UG_RS15270 or WP_014832601.1

27. xylose isomerase, EC 5.3.1.5
   aldehydo-D-xylose ⇌ D-xylulose  (cytosol)
   Genes: (A3UG_RS01060 or WP_025759159.1) or (A3UG_RS01455 or WP_014830266.1)

28. 3-Dehydro-L-gulonate:NAD+ 2-oxidoreductase, EC 1.1.1.130
   3-dehydro-L-gulonate + NADP+ ⇌ (4R,5S)-4,5,6-trihydroxy-2,3-dioxohexanoate + H+ + NADPH  (cytosol)
   Genes: (WP_014830199.1 or A3UG_RS01005) or (A3UG_RS01005 or WP_014830199.1)

29. 2,3 dioxo-L-gulonate reductase, EC 1.1.1.-
   (4R,5S)-4,5,6-trihydroxy-2,3-dioxohexanoate + H+ + NADH → 3-dehydro-L-gulonate + NAD+  (cytosol)
   Genes: (A3UG_RS01005 or WP_014830199.1) or (A3UG_RS01005 or WP_014830199.1)

Genes: WP_014830035.1, WP_014830199.1, A3UG_RS01005, A3UG_RS20525, A3UG_RS18685, A3UG_RS20090, WP_014833386.1, A3UG_RS00045, WP_014830626.1, A3UG_RS03640, WP_014831654.1, A3UG_RS05950, A3UG_RS09970, A3UG_RS15360, A3UG_RS22150, A3UG_RS09305, WP_014831541.1, A3UG_RS18680, kduD, A3UG_RS13065, WP_014833683.1, pth, WP_014830724.1, udk, WP_014831735.1, A3UG_RS10425, A3UG_RS20095, WP_014833387.1, WP_014832596.1, A3UG_RS02285, WP_014833779.1, WP_014832707.1, A3UG_RS10435, WP_014831737.1, A3UG_RS15875, A3UG_RS15870, WP_014832706.1, LQ108_RS21190, A3UG_RS03380, 1104326.3.1222_38.peg, WP_014830625.1, WP_014830395.1, WP_014830192.1, A3UG_RS03635, WP_014833776.1, A3UG_RS22920, WP_014831925.1, A3UG_RS11435, A3UG_RS15270, WP_014832601.1, A3UG_RS01060, WP_025759159.1, A3UG_RS01455, WP_014830266.1

Subsystem: Pentose and glucuronate interconversions